Pathway: Glycine, serine and threonine metabolism - Enterococcus sp. CR-Ec1
KEGG pathway eni00260
Organism: Enterococcus sp. CR-Ec1 (Prokaryotes > Bacteria > Bacilli > Enterococcus)
The steps and any description are KEGG's general ones. This genome's genes are matched to them by orthology.
Only part of this genome's gene assignments is listed here.
Class: Metabolism > Amino acid metabolism

Serine is derived from 3-phospho-D-glycerate, an intermediate of glycolysis, and glycine is derived from serine. Threonine is an essential amino acid, which animals cannot synthesize. In bacteria and plants, threonine is derived from aspartate.

Reactions
  L-Aspartate 4-semialdehyde <=> L-Homoserine. L-Homoserine + NAD+ <=> L-Aspartate 4-semialdehyde + NADH + H+ (R01773, EC 1.1.1.3). Catalysed by homoserine dehydrogenase: CXM95_10545.
  L-Aspartate 4-semialdehyde <=> L-Homoserine. L-Homoserine + NADP+ <=> L-Aspartate 4-semialdehyde + NADPH + H+ (R01775, EC 1.1.1.3). Catalysed by homoserine dehydrogenase: CXM95_10545.
  Glycine <=> L-Serine. 5,10-Methylenetetrahydrofolate + Glycine + H2O <=> Tetrahydrofolate + L-Serine (R00945, EC 2.1.2.1). Catalysed by glycine hydroxymethyltransferase: glyA (CXM95_15960).
  L-Serine => Pyruvate. L-Serine <=> Pyruvate + Ammonia (R00220, EC 4.3.1.17). Catalysed by L-serine dehydratase: sdaAA (CXM95_06710), sdaAB (CXM95_06715).
  Dihydrolipoylprotein => Lipoylprotein. Dihydrolipoylprotein + NAD+ <=> Lipoylprotein + NADH + H+ (R03815, EC 1.8.1.4). Catalysed by dihydrolipoyl dehydrogenase: lpdA (CXM95_07485).
